One subsystem of Model Exported from COBRA Toolbox (emilpaulitz/PCM), a genome-scale metabolic model of Arabidopsis thaliana: 4 reactions and 7 genes.

reaction | equation | compartment | EC | gene rule | PMID
CBP synthase | H2O, water + 2 Adenosine 5-triphosphate + Glutamine + Bicarbonate => 2 Adenosine 5-diphosphate + Orthophosphate + Glutamate + 2 H+, proton + Carbamoyl phosphate | chloroplast | 6.3.5.5 | lcl_NC_039365.1_prot_XP_026409261.1_682 and CARA | -
2-(Nomega-L-arginino)succinate arginine-lyase (fumarate-forming) | N-(L-Arginino)succinate <=> L-Arginine + 2 H+, proton + Fumarate | chloroplast | 4.3.2.1 | LOC113349722 | -
Carbamoyl-phosphate:L-ornithine carbamoyltransferase | L-Ornithine + Carbamoyl phosphate <=> Orthophosphate + L-Citrulline | chloroplast | 2.1.3.3 | - | -
L-Citrulline:L-aspartate ligase (AMP-forming) | Adenosine 5-triphosphate + Aspartate + L-Citrulline => Diphosphate, Pyrophosphate + Adenosine 5-monophosphate + N-(L-Arginino)succinate | chloroplast | 6.3.4.5 | LOC113275050 or LOC113304656 or lcl_NC_039361.1_prot_XP_026380268.1_1134 or lcl_NC_039365.1_prot_XP_026409582.1_1098 | -

Subsystem: MetaCyc:L-arginine biosynthesis I (via L-ornithine)